# Fatty acid biosynthesis - Exiguobacterium sp. N4-1P
KEGG pathway exi00061
Organism: Exiguobacterium sp. N4-1P (Prokaryotes > Bacteria > Bacilli > Exiguobacterium)
The steps and any description are KEGG's general ones. This genome's genes are matched to them by orthology.
Only part of this genome's gene assignments is listed here.
Class: Metabolism > Lipid metabolism

Fatty acid biosynthesis, elongation (module M00083, complete in this genome):
1) Acetyl-[acyl-carrier protein] + Malonyl-[acyl-carrier protein] => Acetoacetyl-[acp]. Acetyl-[acyl-carrier protein] + Malonyl-[acyl-carrier protein] <=> Acetoacetyl-[acp] + CO2 + Acyl-carrier protein (R04355, EC 2.3.1.179). Catalysed by 3-oxoacyl-[acyl-carrier-protein] synthase II: fabF (A0126_10160).
2) Acetoacetyl-[acp] <=> (3R)-3-Hydroxybutanoyl-[acyl-carrier protein]. (3R)-3-Hydroxybutanoyl-[acyl-carrier protein] + NADP+ <=> Acetoacetyl-[acp] + NADPH + H+ (R04533, EC 1.1.1.100). Catalysed by 3-oxoacyl-[acyl-carrier protein] reductase: fabG (A0126_09405).
3) (3R)-3-Hydroxybutanoyl-[acyl-carrier protein] <=> But-2-enoyl-[acyl-carrier protein]. (3R)-3-Hydroxybutanoyl-[acyl-carrier protein] <=> But-2-enoyl-[acyl-carrier protein] + H2O (R04428, EC 4.2.1.59). Catalysed by 3-hydroxyacyl-[acyl-carrier-protein] dehydratase: fabZ (A0126_12945).
4) But-2-enoyl-[acyl-carrier protein] <=> Butyryl-[acp]. Reaction R04429 or R04430.
5) Butyryl-[acp] + Malonyl-[acyl-carrier protein] => 3-Oxohexanoyl-[acp]. Butyryl-[acp] + Malonyl-[acyl-carrier protein] <=> 3-Oxohexanoyl-[acp] + CO2 + Acyl-carrier protein (R04952, EC 2.3.1.179). Catalysed by 3-oxoacyl-[acyl-carrier-protein] synthase II: fabF.
6) 3-Oxohexanoyl-[acp] <=> (3R)-3-Hydroxyhexanoyl-[acyl-carrier protein]. (3R)-3-Hydroxyhexanoyl-[acyl-carrier protein] + NADP+ <=> 3-Oxohexanoyl-[acp] + NADPH + H+ (R04953, EC 1.1.1.100). Catalysed by 3-oxoacyl-[acyl-carrier protein] reductase: fabG.
7) (3R)-3-Hydroxyhexanoyl-[acyl-carrier protein] <=> trans-Hex-2-enoyl-[acp]. (3R)-3-Hydroxyhexanoyl-[acyl-carrier protein] <=> trans-Hex-2-enoyl-[acp] + H2O (R04954, EC 4.2.1.59). Catalysed by 3-hydroxyacyl-[acyl-carrier-protein] dehydratase: fabZ.
8) trans-Hex-2-enoyl-[acp] <=> Hexanoyl-[acp]. Reaction R04955 or R04956.
9) Hexanoyl-[acp] + Malonyl-[acyl-carrier protein] => 3-Oxooctanoyl-[acp]. Hexanoyl-[acp] + Malonyl-[acyl-carrier protein] <=> 3-Oxooctanoyl-[acp] + CO2 + Acyl-carrier protein (R04957, EC 2.3.1.179). Catalysed by 3-oxoacyl-[acyl-carrier-protein] synthase II: fabF.
10) 3-Oxooctanoyl-[acp] <=> (3R)-3-Hydroxyoctanoyl-[acyl-carrier protein]. (3R)-3-Hydroxyoctanoyl-[acyl-carrier protein] + NADP+ <=> 3-Oxooctanoyl-[acp] + NADPH + H+ (R04536, EC 1.1.1.100). Catalysed by 3-oxoacyl-[acyl-carrier protein] reductase: fabG.
11) (3R)-3-Hydroxyoctanoyl-[acyl-carrier protein] <=> trans-Oct-2-enoyl-[acp]. (3R)-3-Hydroxyoctanoyl-[acyl-carrier protein] <=> trans-Oct-2-enoyl-[acp] + H2O (R04537, EC 4.2.1.59). Catalysed by 3-hydroxyacyl-[acyl-carrier-protein] dehydratase: fabZ.
12) trans-Oct-2-enoyl-[acp] <=> Octanoyl-[acp]. Reaction R04958 or R04959.
13) Octanoyl-[acp] + Malonyl-[acyl-carrier protein] => 3-Oxodecanoyl-[acp]. Octanoyl-[acp] + Malonyl-[acyl-carrier protein] <=> 3-Oxodecanoyl-[acp] + CO2 + Acyl-carrier protein (R04960, EC 2.3.1.179). Catalysed by 3-oxoacyl-[acyl-carrier-protein] synthase II: fabF.
14) 3-Oxodecanoyl-[acp] <=> (3R)-3-Hydroxydecanoyl-[acyl-carrier protein]. (3R)-3-Hydroxydecanoyl-[acyl-carrier protein] + NADP+ <=> 3-Oxodecanoyl-[acp] + NADPH (R04534, EC 1.1.1.100). Catalysed by 3-oxoacyl-[acyl-carrier protein] reductase: fabG.
15) (3R)-3-Hydroxydecanoyl-[acyl-carrier protein] <=> trans-Dec-2-enoyl-[acp]. (3R)-3-Hydroxydecanoyl-[acyl-carrier protein] <=> trans-Dec-2-enoyl-[acp] + H2O (R04535, EC 4.2.1.59). Catalysed by 3-hydroxyacyl-[acyl-carrier-protein] dehydratase: fabZ.
16) trans-Dec-2-enoyl-[acp] <=> Decanoyl-[acp]. Reaction R04961 or R04962.
17) Decanoyl-[acp] + Malonyl-[acyl-carrier protein] => 3-Oxododecanoyl-[acp]. Decanoyl-[acp] + Malonyl-[acyl-carrier protein] <=> 3-Oxododecanoyl-[acp] + CO2 + Acyl-carrier protein (R04963, EC 2.3.1.179). Catalysed by 3-oxoacyl-[acyl-carrier-protein] synthase II: fabF.
18) 3-Oxododecanoyl-[acp] <=> (3R)-3-Hydroxydodecanoyl-[acyl-carrier protein]. (3R)-3-Hydroxydodecanoyl-[acyl-carrier protein] + NADP+ <=> 3-Oxododecanoyl-[acp] + NADPH + H+ (R04964, EC 1.1.1.100). Catalysed by 3-oxoacyl-[acyl-carrier protein] reductase: fabG.
19) (3R)-3-Hydroxydodecanoyl-[acyl-carrier protein] <=> trans-Dodec-2-enoyl-[acp]. (3R)-3-Hydroxydodecanoyl-[acyl-carrier protein] <=> trans-Dodec-2-enoyl-[acp] + H2O (R04965, EC 4.2.1.59). Catalysed by 3-hydroxyacyl-[acyl-carrier-protein] dehydratase: fabZ.
20) trans-Dodec-2-enoyl-[acp] <=> Dodecanoyl-[acyl-carrier protein]. Reaction R04724 or R04725.
21) Dodecanoyl-[acyl-carrier protein] + Malonyl-[acyl-carrier protein] => 3-Oxotetradecanoyl-[acp]. Dodecanoyl-[acyl-carrier protein] + Malonyl-[acyl-carrier protein] <=> 3-Oxotetradecanoyl-[acp] + CO2 + Acyl-carrier protein (R04726, EC 2.3.1.179). Catalysed by 3-oxoacyl-[acyl-carrier-protein] synthase II: fabF.
22) 3-Oxotetradecanoyl-[acp] <=> (3R)-3-Hydroxytetradecanoyl-[acyl-carrier protein]. (3R)-3-Hydroxytetradecanoyl-[acyl-carrier protein] + NADP+ <=> 3-Oxotetradecanoyl-[acp] + NADPH + H+ (R04566, EC 1.1.1.100). Catalysed by 3-oxoacyl-[acyl-carrier protein] reductase: fabG.
23) (3R)-3-Hydroxytetradecanoyl-[acyl-carrier protein] <=> trans-Tetradec-2-enoyl-[acp]. (3R)-3-Hydroxytetradecanoyl-[acyl-carrier protein] <=> trans-Tetradec-2-enoyl-[acp] + H2O (R04568, EC 4.2.1.59). Catalysed by 3-hydroxyacyl-[acyl-carrier-protein] dehydratase: fabZ.
24) trans-Tetradec-2-enoyl-[acp] <=> Tetradecanoyl-[acp]. Reaction R04966 or R04967.
25) Tetradecanoyl-[acp] + Malonyl-[acyl-carrier protein] => 3-Oxohexadecanoyl-[acp]. Tetradecanoyl-[acp] + Malonyl-[acyl-carrier protein] <=> 3-Oxohexadecanoyl-[acp] + CO2 + Acyl-carrier protein (R04968, EC 2.3.1.179). Catalysed by 3-oxoacyl-[acyl-carrier-protein] synthase II: fabF.
26) 3-Oxohexadecanoyl-[acp] <=> (3R)-3-Hydroxypalmitoyl-[acyl-carrier protein]. (3R)-3-Hydroxypalmitoyl-[acyl-carrier protein] + NADP+ <=> 3-Oxohexadecanoyl-[acp] + NADPH + H+ (R04543, EC 1.1.1.100). Catalysed by 3-oxoacyl-[acyl-carrier protein] reductase: fabG.
27) (3R)-3-Hydroxypalmitoyl-[acyl-carrier protein] <=> trans-Hexadec-2-enoyl-[acp]. (3R)-3-Hydroxypalmitoyl-[acyl-carrier protein] <=> trans-Hexadec-2-enoyl-[acp] + H2O (R04544, EC 4.2.1.59). Catalysed by 3-hydroxyacyl-[acyl-carrier-protein] dehydratase: fabZ.
28) trans-Hexadec-2-enoyl-[acp] <=> Hexadecanoyl-[acp]. Reaction R04969 or R04970.

Further reactions:
- Acetyl-CoA <=> Malonyl-CoA. ATP + Acetyl-CoA + HCO3- <=> ADP + Orthophosphate + Malonyl-CoA (R00742, EC 6.4.1.2). Catalysed by acetyl-CoA carboxylase, biotin carboxylase subunit: accC (A0126_04570); acetyl-CoA carboxylase biotin carboxyl carrier protein: accB (A0126_04565).
- Malonyl-CoA => Malonyl-[acyl-carrier protein]. Malonyl-CoA + Acyl-carrier protein <=> CoA + Malonyl-[acyl-carrier protein] (R01626, EC 2.3.1.39). Catalysed by [acyl-carrier-protein] S-malonyltransferase: fabD (A0126_09410).
- Acyl-[acyl-carrier protein] + Malonyl-[acyl-carrier protein] => 3-Oxoacyl-[acyl-carrier protein]. Acyl-[acyl-carrier protein] + Malonyl-[acyl-carrier protein] <=> 3-Oxoacyl-[acyl-carrier protein] + CO2 + Acyl-carrier protein (R02768, EC 2.3.1.179). Catalysed by 3-oxoacyl-[acyl-carrier-protein] synthase II: fabF.
- 3-Oxoacyl-[acyl-carrier protein] <=> (3R)-3-Hydroxyacyl-[acyl-carrier protein]. (3R)-3-Hydroxyacyl-[acyl-carrier protein] + NADP+ <=> 3-Oxoacyl-[acyl-carrier protein] + NADPH + H+ (R02767, EC 1.1.1.100). Catalysed by 3-oxoacyl-[acyl-carrier protein] reductase: fabG.
- (3R)-3-Hydroxyacyl-[acyl-carrier protein] <=> trans-2,3-Dehydroacyl-[acyl-carrier protein]. (3R)-3-Hydroxyacyl-[acyl-carrier protein] <=> trans-2,3-Dehydroacyl-[acyl-carrier protein] + H2O (R10208, EC 4.2.1.59). Catalysed by 3-hydroxyacyl-[acyl-carrier-protein] dehydratase: fabZ.
- Hexadecanoyl-[acp] + Malonyl-[acyl-carrier protein] => 3-Oxostearoyl-[acp]. Hexadecanoyl-[acp] + Malonyl-[acyl-carrier protein] <=> 3-Oxostearoyl-[acp] + Acyl-carrier protein + CO2 (R07762, EC 2.3.1.179). Catalysed by 3-oxoacyl-[acyl-carrier-protein] synthase II: fabF.
- 3-Oxostearoyl-[acp] <=> (3R)-3-Hydroxyoctadecanoyl-[acyl-carrier protein]. 3-Oxostearoyl-[acp] + NADPH + H+ <=> (3R)-3-Hydroxyoctadecanoyl-[acyl-carrier protein] + NADP+ (R07763, EC 1.1.1.100). Catalysed by 3-oxoacyl-[acyl-carrier protein] reductase: fabG.
- (3R)-3-Hydroxyoctadecanoyl-[acyl-carrier protein] <=> (2E)-Octadecenoyl-[acp]. (3R)-3-Hydroxyoctadecanoyl-[acyl-carrier protein] <=> (2E)-Octadecenoyl-[acp] + H2O (R07764, EC 2.3.1.-, 4.2.1.-). Catalysed by 3-hydroxyacyl-[acyl-carrier-protein] dehydratase: fabZ.

Modules complete in this genome:
- Fatty acid biosynthesis, elongation (M00083)
